Cardiolipin Biosynthesis CL(13:0/a-15:0/16:0/i-22:0) (SMP0270853)

Organism: Mus musculus
Category: Metabolite Pathway / Metabolic

Description
Cardiolipin (CL) is an important component of the inner mitochondrial membrane where it constitutes about 20% of the total lipid composition. It is essential for the optimal function of numerous enzymes that are involved in mitochondrial energy metabolism (Wikipedia). Cardiolipin biosynthesis occurs mainly in the mitochondria, but there also exists an alternative synthesis route for CDP-diacylglycerol that takes place in the endoplasmic reticulum. This second route may supplement this pathway. All membrane-localized enzymes are coloured dark green in the image. First, dihydroxyacetone phosphate (or glycerone phosphate) from glycolysis is used by the cytosolic enzyme glycerol-3-phosphate dehydrogenase [NAD(+)] to synthesize sn-glycerol 3-phosphate. Second, the mitochondrial outer membrane enzyme glycerol-3-phosphate acyltransferase esterifies an acyl-group to the sn-1 position of sn-glycerol 3-phosphate to form 1-acyl-sn-glycerol 3-phosphate (lysophosphatidic acid or LPA). Third, the enzyme 1-acyl-sn-glycerol-3-phosphate acyltransferase converts LPA into phosphatidic acid (PA or 1,2-diacyl-sn-glycerol 3-phosphate) by esterifying an acyl-group to the sn-2 position of the glycerol backbone. PA is then transferred to the inner mitochondrial membrane to continue cardiolipin synthesis. Fourth, magnesium-dependent phosphatidate cytidylyltransferase catalyzes the conversion of PA into CDP-diacylglycerol. Fifth, CDP-diacylglycerol--glycerol-3-phosphate 3-phosphatidyltransferase synthesizes phosphatidylglycerophosphate (PGP). Sixth, phosphatidylglycerophosphatase and protein-tyrosine phosphatase dephosphorylates PGP to form phosphatidylglycerol (PG). Last, cardiolipin synthase catalyzes the synthesis of cardiolipin by transferring a phosphatidyl group from a second CDP-diacylglycerol to PG. It requires a divalent metal cation cofactor.

Proteins
Glycerol-3-phosphate dehydrogenase [NAD(+)], cytoplasmic (Gpd1, P13707); Glycerol-3-phosphate dehydrogenase [NAD(+)], cytoplasmic (Gpd1, Q5DTS5); 1-Acyl-sn-glycerol-3-phosphate acyltransferase epsilon (Agpat5, Q9D1E8); 1-acyl-sn-glycerol-3-phosphate acyltransferase epsilon (Agpat5, Q8CGN6); Phosphatidate cytidylyltransferase 2 (Cds2, Q99L43); Phosphatidate cytidylyltransferase 2 (Cds2, Q6NSU1); CDP-diacylglycerol--glycerol-3-phosphate 3-phosphatidyltransferase, mitochondrial (Pgs1, Q8BHF7); CDP-diacylglycerol--glycerol-3-phosphate 3-phosphatidyltransferase, mitochondrial (Pgs1, Q8R4R7); Phosphatidylglycerophosphatase and protein-tyrosine phosphatase 1 (Ptpmt1, Q66GT5); Phosphatidylglycerophosphatase and protein-tyrosine phosphatase 1 (Ptpmt1, Q9D622); Glycerol-3-phosphate acyltransferase; Cardiolipin synthase

Genes in the diagram
Gpam, Crls1

Metabolites
Anteisopentadecanoyl-CoA; Coenzyme A; Cytidine monophosphate; Cytidine triphosphate; Dihydroxyacetone phosphate; Glycerol 3-phosphate; Hydrogen Ion; NAD; NADH; PG(16:0/16:0); Phosphate; Pyrophosphate; Tridecanoyl-CoA; Water

Reactions among these elements
1. Dihydroxyacetone phosphate + NADH => Glycerol 3-phosphate + NAD; catalyst: Glycerol-3-phosphate dehydrogenase [NAD(+)], cytoplasmic (Gpd1)

References
PMID 3027100, PMID 3755721, PMID 3015943, PMID 1721057, PMID 16682971, PMID 16141072